Murein Biosynthesis in an organism or community that the file does not name
Subsystem of ecoli_ac (vandanparmar/PartIIIProject), a genome-scale metabolic model of an organism or community that the file does not name. It holds 15 reactions.
The model file names no subsystems; reactions are grouped by the subsystem or pathway that their identifiers have in BiGG, VMH, KEGG or MetaCyc, so a group may be only a fragment of its pathway.

- 2 Undecaprenyl-diphospho-N-acetylmuramoyl-(N-acetylglucosamine)-L-ala-D-glu-meso-2,6-diaminopimeloyl-D-ala-D-ala [cytosol] → 2 H+ [cytosol] + Two linked disacharide pentapeptide murein units (uncrosslinked, middle of chain) [periplasm] + 2 Undecaprenyl diphosphate [cytosol]. Murein polymerizing transglycosylase, no gene assigned.
- Two linked disacharide pentapeptide murein units (uncrosslinked, middle of chain) → ala-D + Two disacharide linked murein units, pentapeptide crosslinked tetrapeptide (A2pm->D-ala) (middle of chain) in the periplasm. Murein crosslinking transpeptidase 1A:(A2pm->D-ala) (periplasm), no gene assigned.
- H2O + Two disacharide linked murein units, pentapeptide crosslinked tetrapeptide (A2pm->D-ala) (middle of chain) → ala-D + Two disacharide linked murein units, tetrapeptide corsslinked tetrapeptide (A2pm->D-ala) (middle of chain) in the periplasm. Murein D,D-carboxypeptidase (murein5px4p) (periplasm) (EC 3.4.16.4), no gene assigned.
- H2O + Two disacharide linked murein units, pentapeptide crosslinked tetrapeptide (A2pm->D-ala) (middle of chain) → D-Alanyl-D-alanine + Two disacharide linked murein units, tripeptide crosslinked tetrapeptide (A2pm->D-ala) (middle of chain) in the periplasm. Murein L,D-carboxypeptidase (murein5px4p) (periplasm) (EC 3.4.17.13), no gene assigned.
- Two linked disacharide pentapeptide murein units (uncrosslinked, middle of chain) → D-Alanyl-D-alanine + Two disacharide linked murein units, pentapeptide corsslinked tripeptide (A2pm->A2pm) (middle of chain) in the periplasm. Murein crosslinking transpeptidase 1B:(A2pm->A2pm) (periplasm), no gene assigned.
- H2O + Two disacharide linked murein units, pentapeptide corsslinked tripeptide (A2pm->A2pm) (middle of chain) → D-Alanyl-D-alanine + Two disacharide linked murein units, tripeptide crosslinked tripeptide (A2pm->A2pm) (middle of chain) in the periplasm. Murein L,D-carboxypeptidase (murein5px3p) (periplasm) (EC 3.4.17.13), no gene assigned.
- H2O + Two linked disacharide pentapeptide murein units (uncrosslinked, middle of chain) → ala-D + Two linked disacharide pentapeptide and tetrapeptide murein units (uncrosslinked, middle of chain) in the periplasm. Murein D,D-carboxypeptidase (murein5p5p) (periplasm) (EC 3.4.16.4), no gene assigned.
- H2O + Two linked disacharide pentapeptide and tetrapeptide murein units (uncrosslinked, middle of chain) → ala-D + Two linked disacharide tetrapeptide murein units (uncrosslinked, middle of chain) in the periplasm. Murein D,D-carboxypeptidase (murein5p4p) (periplasm) (EC 3.4.16.4), no gene assigned.
- H2O + Two linked disacharide tetrapeptide murein units (uncrosslinked, middle of chain) → ala-D + Two linked disacharide tetrapeptide and tripeptide murein units (uncrosslinked, middle of chain) in the periplasm. Murein L,D-carboxypeptidase (murein4p4p) (periplasm) (EC 3.4.17.13), no gene assigned.
- H2O + Two linked disacharide tetrapeptide and tripeptide murein units (uncrosslinked, middle of chain) → ala-D + Two linked disacharide tripeptide murein units (uncrosslinked, middle of chain) in the periplasm. Murein L,D-carboxypeptidase (murein4p3p) (periplasm) (EC 3.4.17.13), no gene assigned.
- H2O + Two linked disacharide pentapeptide murein units (uncrosslinked, middle of chain) → D-Alanyl-D-alanine + Two linked disacharide pentapeptide and tripeptide murein units (uncrosslinked, middle of chain) in the periplasm. Murein L,D-carboxypeptidase (murein5p5p) (periplasm) (EC 3.4.17.13), no gene assigned.
- H2O + Two linked disacharide pentapeptide and tripeptide murein units (uncrosslinked, middle of chain) → ala-D + Two linked disacharide tetrapeptide and tripeptide murein units (uncrosslinked, middle of chain) in the periplasm. Murein D,D-carboxypeptidase (murein5p3p) (periplasm) (EC 3.4.16.4), no gene assigned.
- Two linked disacharide pentapeptide murein units (uncrosslinked, middle of chain) [periplasm] + Undecaprenyl-diphospho-N-acetylmuramoyl-(N-acetylglucosamine)-L-ala-D-glu-meso-2,6-diaminopimeloyl-D-ala-D-ala [cytosol] → H+ [cytosol] + Three linked disacharide pentapeptide murein units (uncrosslinked, middle of chain) [periplasm] + Undecaprenyl diphosphate [cytosol]. Murein polymerizing transglycosylase 2 (three linked units), no gene assigned.
- Three linked disacharide pentapeptide murein units (uncrosslinked, middle of chain) → 2 ala-D + Three disacharide linked murein units (pentapeptide crosslinked tetrapeptide (A2pm->D-ala) tetrapeptide corsslinked tetrapeptide (A2pm->D-ala)) (middle of chain) in the periplasm. Murein crosslinking transpeptidase 1A:(A2pm->D-ala) (periplasm), no gene assigned.
- H2O + Three disacharide linked murein units (pentapeptide crosslinked tetrapeptide (A2pm->D-ala) tetrapeptide corsslinked tetrapeptide (A2pm->D-ala)) (middle of chain) → ala-D + Three disacharide linked murein units (tetrapeptide crosslinked tetrapeptide (A2pm->D-ala) & tetrapeptide corsslinked tetrapeptide (A2pm->D-ala)) (middle of chain) in the periplasm. Murein D,D-carboxypeptidase (murein5px4px4p) (periplasm) (EC 3.4.16.4), no gene assigned.